Model Exported from COBRA Toolbox (hongzhonglu/yeast_GEM_multi_omics_analysis): Histidine metabolism
Organism: Saccharomyces cerevisiae S288C
11 reactions and 8 genes.

reaction | equation | compartment | EC | gene rule | PMID
ATP phosphoribosyltransferase | ATP + PRPP -> 5-phosphoribosyl-ATP + diphosphate | cytoplasm | - | HIS1 | -
phosphoribosyl-ATP pyrophosphatase | 5-phosphoribosyl-ATP + H2O -> 1-(5-phosphoribosyl)-5'-AMP + diphosphate + H+ | cytoplasm | - | HIS4 | -
phosphoribosyl-AMP cyclohydrolase | 1-(5-phosphoribosyl)-5'-AMP + H2O -> 1-(5-phospho-D-ribosyl)-5-[(5-phospho-D-ribosylamino)methylideneamino]imidazole-4-carboxamide | cytoplasm | - | HIS4 | -
1-(5-phosphoribosyl)-5-[(5-phosphoribosylamino)methylideneamino)imidazole-4-carboxamide isomerase | 1-(5-phospho-D-ribosyl)-5-[(5-phospho-D-ribosylamino)methylideneamino]imidazole-4-carboxamide -> 5-[(5-phospho-1-deoxy-D-ribulos-1-ylamino)methylideneamino]-1-(5-phospho-D-ribosyl)imidazole-4-carboxamide | cytoplasm | - | HIS6 | -
Imidazole-glycerol-3-phosphate synthase | 5-[(5-phospho-1-deoxy-D-ribulos-1-ylamino)methylideneamino]-1-(5-phospho-D-ribosyl)imidazole-4-carboxamide + L-glutamine -> AICAR + D-erythro-1-(imidazol-4-yl)glycerol 3-phosphate + H+ + L-glutamate | cytoplasm | - | HIS7 | -
imidazoleglycerol-phosphate dehydratase | D-erythro-1-(imidazol-4-yl)glycerol 3-phosphate -> 3-(imidazol-4-yl)-2-oxopropyl dihydrogen phosphate + H2O | cytoplasm | - | HIS3 | -
histidinol-phosphate transaminase | 3-(imidazol-4-yl)-2-oxopropyl dihydrogen phosphate + L-glutamate -> 2-oxoglutarate + L-histidinol phosphate | cytoplasm | - | HIS5 | -
histidinol-phosphatase | H2O + L-histidinol phosphate -> L-histidinol + phosphate | cytoplasm | - | HIS2 | -
histidinol dehydrogenase | H2O + L-histidinol + 2 NAD -> 3 H+ + L-histidine + 2 NADH | cytoplasm | - | HIS4 | -
raffinose invertase | H2O + raffinose -> D-fructose + melibiose | cytoplasm | - | - | -
S-adenosyl-L-methionine:carnosine N-methyltransferase | S-adenosyl-L-methionine + carnosine <-> H+ + S-adenosyl-L-homocysteine + anserine | cytoplasm | - | YNL092W | -

Genes: HIS6, HIS1, HIS4, HIS2, HIS5, HIS7, HIS3, YNL092W